Inositol phosphate metabolism in an organism or community that the file does not name
Subsystem of Bordetella_SEED_model (Devlin-Moyer/macaw), a genome-scale metabolic model of an organism or community that the file does not name. It holds 4 reactions and 5 genes.
The model file names no subsystems; reactions are grouped by the subsystem or pathway that their identifiers have in BiGG, VMH, KEGG or MetaCyc, so a group may be only a fragment of its pathway.

reaction | equation | compartment | EC | gene rule | PMID
1D myo Inositol 1 phosphate phosphohydrolase | H2O + Inositol 1-phosphate → Phosphate + L-Inositol | cytosol_0 | 3.1.3.25 | BP2813 or BP1902 | -
myo inositol hexakisphosphate 4 phosphohydrolase | H2O + Phytate ⇌ Phosphate + H+ + Inositol 1,2,3,5,6-pentakisphosphate | cytosol_0 | 3.1.3.26, 3.1.3.62 | BP0240 or BP0863 | -
1D myo Inositol 4 phosphate phosphohydrolase | H2O + Inositol 4-phosphate → Phosphate + L-Inositol | cytosol_0 | 3.1.3.25 | BP2813 or BP1902 | -
ATP:1D-myo-inositol-1,4,5-trisphosphate 3-phosphotransferase | ATP + Ins(1,4,5)P3 ⇌ ADP + Inositol 1,3,4,5-tetrakisphosphate | cytosol_0 | 2.7.1.127 | BP2766 | -

Genes: BP2813, BP1902, BP0240, BP0863, BP2766